One subsystem of results_no_weight_file (opencobra/cobratoolbox), a genome-scale metabolic model of Escherichia coli str. K-12 substr. MG1655: 3 reactions.
The model file names no subsystems; reactions are grouped by the subsystem or pathway that their identifiers have in BiGG, VMH, KEGG or MetaCyc, so a group may be only a fragment of its pathway.

1. 5,6-dihydroxy-3-methyl-2-oxo-1,2-dihydroquinoline:NAD+
   NAD+ + 5,6-Dihydroxy-3-methyl-2-oxo-1,2,5,6-tetrahydroquinoline ⇌ H+ + NADH + 5,6-Dihydroxy-3-methyl-2-oxo-1,2-dihydroquinoline  (cytosol)

2. 5,6-dihydroxy-3-methyl-2-oxo-1,2-dihydroquinoline:NAD+
   NAD+ + 5,6-Dihydroxy-3-methyl-2-oxo-1,2,5,6-tetrahydroquinoline ⇌ H+ + NADH + 5,6-Dihydroxy-3-methyl-2-oxo-1,2-dihydroquinoline  (extracellular space)

3. 5,6-dihydroxy-3-methyl-2-oxo-1,2-dihydroquinoline:NAD+
   NAD+ + 5,6-Dihydroxy-3-methyl-2-oxo-1,2,5,6-tetrahydroquinoline ⇌ H+ + NADH + 5,6-Dihydroxy-3-methyl-2-oxo-1,2-dihydroquinoline  (periplasm)

Subsystem: 3-methylquinoline degradation